28133.90 (emmamglass/Bacterial_Pathogens_GENRE_Database): Streptomycin biosynthesis
Organism: Prevotella nigrescens
6 reactions and 8 genes.
The model file names no subsystems; reactions are grouped by the subsystem or pathway that their identifiers have in BiGG, VMH, KEGG or MetaCyc, so a group may be only a fragment of its pathway.
Gene identifiers with a prefix, such as xyl:ET495_09035, appear to be sequence matches in KEGG and can belong to other species.

1. Dttp:Alpha-D-Glucose-1-Phosphate Thymidylyltransferase (rxn33715_c), EC 2.7.7.24
   Glucose-1-phosphate + TTP ⇌ dTDPglucose + PPi  (cytosol)
   Genes: xyl:ET495_09035 or pit:PIN17_A1835

2. Dtdp-Glucose 4,6-Dehydratase (rxn33182_c), EC 4.2.1.46
   dTDPglucose → H2O + dTDP-4-oxo-6-deoxy-D-glucose  (cytosol)
   Genes: pit:PIN17_A1761

3. dTDP-4-dehydro-6-deoxy-D-glucose 3,5-epimerase (rxn02000_c), EC 5.1.3.13
   dTDP-4-oxo-6-deoxy-D-glucose ⇌ dTDP-4-oxo-L-rhamnose  (cytosol)
   Genes: pit:PIN17_A1769

4. Dtdp-4-Dehydrorhamnose Reductase (rxn32259_c), EC 1.1.1.133
   dTDP-4-oxo-L-rhamnose + NADPH + H+ ⇌ dTDP-rhamnose + NADP  (cytosol)
   Genes: pit:PIN17_A1691

5. 1D-myo-inositol-3-phosphate lyase (isomerizing) (rxn38174_c), EC 5.5.1.4
   6-O-phosphonato-alpha-D-glucopyranose → Inositol 3-phosphate  (cytosol)
   Genes: pit:PIN17_0280

6. Hexokinase (rxn34232_c), EC 2.7.1.1, 2.7.1.2
   ATP + D-Glucose ⇌ ADP + H+ + D-glucose-6-phosphate  (cytosol)
   Genes: myl:C3E77_01360 or pit:PIN17_A1688

Genes: pit:PIN17_A1691, xyl:ET495_09035, pit:PIN17_A1835, pit:PIN17_0280, myl:C3E77_01360, pit:PIN17_A1688, pit:PIN17_A1761, pit:PIN17_A1769